One subsystem of EMBL GEMs Actinomyces gerencseriae DSM 6844, a genome-scale metabolic model of Actinomyces gerencseriae DSM 6844: 76 reactions and 4 genes.
The model file names no subsystems; reactions are grouped by the subsystem or pathway that their identifiers have in BiGG, VMH, KEGG or MetaCyc, so a group may be only a fragment of its pathway.

reaction | equation | compartment | EC | gene rule | PMID
(R)-Propane-1,2-diol transport via diffusion (extracellular to periplasm) | (R)-Propane-1,2-diol [extracellular space] ⇌ (R)-Propane-1,2-diol [periplasm] | several | - | - | -
3 hydroxyphenylacetic acid transport via diffusion extracellular to periplasm | 3 Hydroxyphenylacetic acid [extracellular space] ⇌ 3 Hydroxyphenylacetic acid [periplasm] | several | - | WP_026406618.1 | -
4-hydroxy-benzyl alcohol transport via diffusion (extracellular to periplasm) | 4-Hydroxy-benzyl alcohol [extracellular space] ⇌ 4-Hydroxy-benzyl alcohol [periplasm] | several | - | WP_084436249.1 or WP_084436799.1 | -
5-Dehydro-D-gluconate transport via diffusion (extracellular to periplasm) | 5-Dehydro-D-gluconate [extracellular space] ⇌ 5-Dehydro-D-gluconate [periplasm] | several | - | - | -
Acetate transport via diffusion (extracellular to periplasm) | Acetate [extracellular space] ⇌ Acetate [periplasm] | several | - | WP_084436249.1 or WP_084436799.1 | -
Adenine transport via diffusion (extracellular to periplasm) | Adenine [extracellular space] ⇌ Adenine [periplasm] | several | - | - | -
L-alanine transport via diffusion (extracellular to periplasm) | L-Alanine [extracellular space] ⇌ L-Alanine [periplasm] | several | - | - | -
Allantoin transport via diffusion (extracellular to periplasm) | Allantoin [extracellular space] ⇌ Allantoin [periplasm] | several | - | - | -
L-ascorbate transport via diffusion (extracellular to periplasm) | L-Ascorbate [extracellular space] ⇌ L-Ascorbate [periplasm] | several | - | - | -
L-aspartate transport via diffusion (extracellular to periplasm) | L-Aspartate [extracellular space] ⇌ L-Aspartate [periplasm] | several | - | - | -
Beta-alanine transport via diffusion (extracellular to periplasm) | Beta-Alanine [extracellular space] ⇌ Beta-Alanine [periplasm] | several | - | - | -
Butyrate transport via diffusion (extracellular to periplasm) | Butyrate (n-C4:0) [extracellular space] ⇌ Butyrate (n-C4:0) [periplasm] | several | - | WP_084436249.1 or WP_084436799.1 | -
Calcium (Ca+2) transport via diffusion (extracellular to periplasm) | Calcium [extracellular space] ⇌ Calcium [periplasm] | several | 3.6.3.8 | WP_084436249.1 or WP_084436799.1 | -
Cadmium (Cd+2) transport via diffusion (extracellular to periplasm) | Cadmium [extracellular space] ⇌ Cadmium [periplasm] | several | - | WP_084436249.1 or WP_084436799.1 | -
Choline transport via diffusion (extracellular to periplasm) | Choline [extracellular space] ⇌ Choline [periplasm] | several | - | - | -
Cellobiose transport transport via diffusion extracellular to periplasm | Cellobiose [extracellular space] ⇌ Cellobiose [periplasm] | several | - | WP_026406618.1 | -
Cellobiose transport via permease | Cellobiose [periplasm] → Cellobiose [cytosol] | several | - | - | -
Chloride (Cl-1) transport via diffusion (extracellular to periplasm) | Chloride [extracellular space] ⇌ Chloride [periplasm] | several | - | WP_084436249.1 or WP_084436799.1 | -
CO2 transport via diffusion (extracellular to periplasm) | CO2 [extracellular space] ⇌ CO2 [periplasm] | several | - | WP_084436249.1 or WP_084436799.1 | -
Cobalt (Co+2) transport via diffusion (extracellular to periplasm) | Co2+ [extracellular space] ⇌ Co2+ [periplasm] | several | - | WP_084436249.1 or WP_084436799.1 | -
L-carnitine transport via diffusion (extracellular to periplasm) | L-Carnitine [extracellular space] ⇌ L-Carnitine [periplasm] | several | - | - | -
D-Alanine transport via diffusion (extracellular to periplasm) | D-Alanine [extracellular space] ⇌ D-Alanine [periplasm] | several | - | - | -
D-arabinose transport via diffusion (extracellular to periplasm) | D Arabinose [extracellular space] ⇌ D Arabinose [periplasm] | several | - | WP_026406618.1 | -
Decanoate transport via diffusion (extracellular to periplasm) | Decanoate (n-C10:0) [extracellular space] ⇌ Decanoate (n-C10:0) [periplasm] | several | - | - | -
D-lactate transport via diffusion (extracellular to periplasm) | D-Lactate [extracellular space] ⇌ D-Lactate [periplasm] | several | - | - | -
D-serine transport via diffusion (extracellular to periplasm) | D-Serine [extracellular space] ⇌ D-Serine [periplasm] | several | - | - | -
Ethanol transport via diffusion (extracellular to periplasm) | Ethanol [extracellular space] ⇌ Ethanol [periplasm] | several | - | WP_084436249.1 or WP_084436799.1 | -
Iron (II) transport via diffusion (extracellular to periplasm) | Fe2+ [extracellular space] ⇌ Fe2+ [periplasm] | several | - | WP_084436249.1 or WP_084436799.1 | -
Iron (III) transport via diffusion (extracellular to periplasm) | Fe3+ [extracellular space] ⇌ Fe3+ [periplasm] | several | - | WP_084436249.1 or WP_084436799.1 | -
Formate transport via diffusion (extracellular to periplasm) | Formate [extracellular space] ⇌ Formate [periplasm] | several | - | WP_084436249.1 or WP_084436799.1 | -
L-fucose transport via diffusion (extracellular to periplasm) | L-Fucose [extracellular space] ⇌ L-Fucose [periplasm] | several | - | - | -
Glycerophoglycerol transport via diffusion (extracellular to periplasm) | Glycerophosphoglycerol [extracellular space] ⇌ Glycerophosphoglycerol [periplasm] | several | - | - | -
D-galactose transport via diffusion (extracellular to periplasm) | D-Galactose [extracellular space] ⇌ D-Galactose [periplasm] | several | - | - | -
D-galacturonate transport via diffusion (extracellular to periplasm) | D-Galacturonate [extracellular space] ⇌ D-Galacturonate [periplasm] | several | - | WP_084436249.1 or WP_084436799.1 | -
D-gluconate transport via diffusion (extracellular to periplasm) | D-Gluconate [extracellular space] ⇌ D-Gluconate [periplasm] | several | - | - | -
D-glucuronat transport via diffusion (extracellular to periplasm) | D-Glucuronate [extracellular space] ⇌ D-Glucuronate [periplasm] | several | - | WP_084436249.1 or WP_084436799.1 | -
Glycine betaine transport via diffusion (extracellular to periplasm) | Glycine betaine [extracellular space] ⇌ Glycine betaine [periplasm] | several | - | - | -
Glycolate transport via diffusion (extracellular to periplasm) | Glycolate [extracellular space] ⇌ Glycolate [periplasm] | several | - | - | -
Glycerol transport via diffusion (extracellular to periplasm) | Glycerol [extracellular space] ⇌ Glycerol [periplasm] | several | - | WP_084436249.1 or WP_084436799.1 | -
Glycine transport via diffusion (extracellular to periplasm) | Glycine [extracellular space] ⇌ Glycine [periplasm] | several | - | - | -
H2O transport via diffusion (extracellular to periplasm) | H2O [extracellular space] ⇌ H2O [periplasm] | several | - | WP_034494633.1 or WP_084436249.1 or WP_084436799.1 (can also be spontaneous) | -
H2s transport via diffusion (extracellular to periplasm) | Hydrogen sulfide [extracellular space] ⇌ Hydrogen sulfide [periplasm] | several | - | - | -
Hydrogen transport via diffusion (extracellular to periplasm) | H2 [extracellular space] ⇌ H2 [periplasm] | several | - | WP_084436249.1 or WP_084436799.1 | -
L-histidine transport via diffusion (extracellular to periplasm) | L-Histidine [extracellular space] ⇌ L-Histidine [periplasm] | several | - | - | -
Proton transport via diffusion (extracellular to periplasm) | H+ [extracellular space] ⇌ H+ [periplasm] | several | - | WP_084436249.1 or WP_084436799.1 | -
Hypoxanthine transport via diffusion (extracellular to periplasm) | Hypoxanthine [extracellular space] ⇌ Hypoxanthine [periplasm] | several | - | WP_084436249.1 or WP_084436799.1 | -
L-isoleucine transport via diffusion (extracellular to periplasm) | L-Isoleucine [extracellular space] ⇌ L-Isoleucine [periplasm] | several | - | WP_084436249.1 or WP_084436799.1 | -
Inositol transport via diffusion (extracellular to periplasm) | Myo-Inositol [extracellular space] ⇌ Myo-Inositol [periplasm] | several | - | - | -
Potassium transport via diffusion (extracellular to periplasm) | Potassium [extracellular space] ⇌ Potassium [periplasm] | several | - | WP_084436249.1 or WP_084436799.1 | -
L-leucine transport via diffusion (extracellular to periplasm) | L-Leucine [extracellular space] ⇌ L-Leucine [periplasm] | several | - | WP_084436249.1 or WP_084436799.1 | -
L-lactate transport via diffusion (extracellular to periplasm) | L-Lactate [extracellular space] ⇌ L-Lactate [periplasm] | several | - | - | -
L-lysine transport via diffusion (extracellular to periplasm) | L-Lysine [extracellular space] ⇌ L-Lysine [periplasm] | several | - | WP_084436249.1 or WP_084436799.1 | -
Melibiose transport via diffusion (extracellular to periplasm) | Melibiose [extracellular space] ⇌ Melibiose [periplasm] | several | - | - | -
Methanol transport via diffusion (extracellular to periplasm) | Methanol [extracellular space] ⇌ Methanol [periplasm] | several | - | WP_084436249.1 or WP_084436799.1 | -
Magnesium (Mg+2) transport via diffusion (extracellular to periplasm) | Magnesium [extracellular space] ⇌ Magnesium [periplasm] | several | - | WP_084436249.1 or WP_084436799.1 | -
Manganese (Mn+2) transport via diffusion (extracellular to periplasm) | Mn2+ [extracellular space] ⇌ Mn2+ [periplasm] | several | - | WP_084436249.1 or WP_084436799.1 | -
Methanesulfonate transport via diffusion (extracellular to periplasm) | Methanesulfonate [extracellular space] ⇌ Methanesulfonate [periplasm] | several | - | WP_084436249.1 or WP_084436799.1 | -
Sodium transport via diffusion (extracellular to periplasm) | Sodium [extracellular space] ⇌ Sodium [periplasm] | several | - | WP_084436249.1 or WP_084436799.1 | -
Ammonia transport via diffusion (extracellular to periplasm) | Ammonium [extracellular space] ⇌ Ammonium [periplasm] | several | - | WP_084436249.1 or WP_084436799.1 (can also be spontaneous) | -
Nickel transport via diffusion (extracellular to periplasm) | Nickel [extracellular space] ⇌ Nickel [periplasm] | several | - | WP_084436249.1 or WP_084436799.1 | -
Nitrite transport via diffusion (extracellular to periplasm) | Nitrite [extracellular space] ⇌ Nitrite [periplasm] | several | - | WP_084436249.1 or WP_084436799.1 | -
Nitrate transport via diffusion (extracellular to periplasm) | Nitrate [extracellular space] ⇌ Nitrate [periplasm] | several | - | WP_084436249.1 or WP_084436799.1 | -
Octanoate transport via diffusion (extracellular to periplasm) | Octanoate (n-C8:0) [extracellular space] ⇌ Octanoate (n-C8:0) [periplasm] | several | - | - | -
Phosphate transport via diffusion (extracellular to periplasm) | Phosphate [extracellular space] ⇌ Phosphate [periplasm] | several | - | WP_084436249.1 or WP_084436799.1 | -
Propionate transport via diffusion | Propionate (n-C3:0) [extracellular space] ⇌ Propionate (n-C3:0) [periplasm] | several | - | WP_084436249.1 or WP_084436799.1 | -
L-proline transport via diffusion (extracellular to periplasm) | L-Proline [extracellular space] ⇌ L-Proline [periplasm] | several | - | - | -
Pyruvate transport via diffusion (extracellular to periplasm) | Pyruvate [extracellular space] ⇌ Pyruvate [periplasm] | several | - | WP_084436249.1 or WP_084436799.1 | -
Raffinose transport transport via diffusion extracellular to periplasm | Raffinose [extracellular space] ⇌ Raffinose [periplasm] | several | - | WP_026406618.1 | -
Sulfite transport via diffusion (extracellular to periplasm) | Sulfite [extracellular space] ⇌ Sulfite [periplasm] | several | - | WP_084436249.1 or WP_084436799.1 | -
Sulfate transport via diffusion (extracellular to periplasm) | Sulfate [extracellular space] ⇌ Sulfate [periplasm] | several | - | WP_084436249.1 or WP_084436799.1 | -
Sulfoaceate transport via diffusion (extracellular to periplasm) | Sulfoacetate [extracellular space] ⇌ Sulfoacetate [periplasm] | several | - | WP_084436249.1 or WP_084436799.1 | -
Thiosulfate transport via diffusion (extracellular to periplasm) | Thiosulfate [extracellular space] ⇌ Thiosulfate [periplasm] | several | - | WP_084436249.1 or WP_084436799.1 | -
UMP transport via diffusion (extracellular to periplasm) | UMP [extracellular space] ⇌ UMP [periplasm] | several | - | - | -
L-valine transport via diffusion (extracellular to periplasm) | L-Valine [extracellular space] ⇌ L-Valine [periplasm] | several | - | WP_084436249.1 or WP_084436799.1 | -
D-xylose transport via diffusion (extracellular to periplasm) | D-Xylose [extracellular space] ⇌ D-Xylose [periplasm] | several | - | - | -
Zinc (Zn+2) transport via diffusion (extracellular to periplasm) | Zinc [extracellular space] ⇌ Zinc [periplasm] | several | - | WP_084436249.1 or WP_084436799.1 | -

Genes: WP_026406618.1, WP_084436249.1, WP_084436799.1, WP_034494633.1

Subsystem: Transport, Outer Membrane Porin